One subsystem of Path2Models BMID000000141870, a genome-scale metabolic model of Bacillus cellulosilyticus (strain ATCC 21833 / DSM 2522 / FERM P-1141 / JCM 9156 / N-4): 19 reactions and 33 genes.
The model assigns no subsystems; reactions are grouped by the KEGG pathway of their KEGG reaction, so a group may be only a fragment of its pathway. Arrows are two-way because the pipeline did not curate directions.

- H2O + crotonoyl-CoA(4-) ⇌ (S)-3-hydroxybutanoyl-CoA(4-) in the intracellular. (S)-3-Hydroxybutanoyl-CoA hydro-lyase (EC 4.2.1.-, 4.2.1.116, 4.2.1.17, 4.2.1.55), encoded by Bcell_3165 or MetaCyc_GHTT_3253_MONOMER.
- H(+) + NADH(2-) + acetoacetyl-CoA(4-) ⇌ (S)-3-hydroxybutanoyl-CoA(4-) + NAD(+) in the intracellular. (S)-3-Hydroxybutanoyl-CoA:NAD+ oxidoreductase (EC 1.1.1.157, 1.1.1.211, 1.1.1.35), encoded by Bcell_3450 or Bcell_4116.
- H(+) + acetoacetyl-CoA(4-) + NADPH ⇌ (S)-3-hydroxybutanoyl-CoA(4-) + NADP(+) in the intracellular. (S)-3-Hydroxybutanoyl-CoA:NADP+ oxidoreductase (EC 1.1.1.157, 1.1.1.35), encoded by Bcell_4116 or Bcell_3450.
- H(+) + butanal + NADPH ⇌ butan-1-ol + NADP(+) in the intracellular. R03545 (EC 1.1.1.-), no gene assigned.
- H(+) + butanoyl-CoA + NADPH ⇌ butanal + CoA + NADP(+) in the intracellular. butanal:NADP+ oxidoreductase (CoA-acylating) (EC 1.2.1.10, 1.2.1.57), no gene assigned.
- H(+) + NADH(2-) + butanoyl-CoA ⇌ butanal + CoA + NAD(+) in the intracellular. butanal:NAD+ oxidoreductase (CoA-acylating) (EC 1.2.1.10, 1.2.1.57), encoded by Bcell_1976.
- acetoacetate + succinyl-CoA(5-) ⇌ acetoacetyl-CoA(4-) + succinate(2-) in the intracellular. succinyl-CoA:acetoacetate CoA-transferase (EC 2.8.3.5), encoded by Bcell_1439 or Bcell_1440.
- CoA + acetoacetyl-CoA(4-) ⇌ 2 acetyl-CoA(4-) in the intracellular. Acetyl-CoA:acetyl-CoA C-acetyltransferase (EC 2.3.1.16, 2.3.1.9), encoded by Bcell_4117.
- H(+) + CO(2) + reduced ferredoxin + acetyl-CoA(4-) ⇌ CoA + oxidized ferredoxin + pyruvate in the intracellular. pyruvate:ferredoxin 2-oxidoreductase (CoA-acetylating) (EC 1.2.7.-, 1.2.7.1), encoded by Bcell_2176 or Bcell_2177 or Bcell_0771 or Bcell_1733 or Bcell_2665 or Bcell_2666 or Bcell_2667 or Bcell_2668 or Bcell_3086 or MetaCyc_GHTT_815_MONOMER or MetaCyc_GHTT_2253_MONOMER.
- H(+) + 2 pyruvate ⇌ CO(2) + 2-acetyllactate in the intracellular. pyruvate:pyruvate acetaldehydetransferase (decarboxylating) (EC 2.2.1.6, 4.1.3.18), encoded by Bcell_1396 or Bcell_1397 or MetaCyc_GHTT_1462_MONOMER.
- CoA + pyruvate ⇌ acetyl-CoA(4-) + formate in the intracellular. Acetyl-CoA:formate C-acetyltransferase (EC 1.97.1.4, 2.3.1.54), encoded by Bcell_0771 or Bcell_1733 or Bcell_2176 or Bcell_2177 or Bcell_2665 or Bcell_2666 or Bcell_2667 or Bcell_2668 or Bcell_3086 or MetaCyc_GHTT_816_MONOMER.
- acetyl-CoA(4-) + butyrate ⇌ butanoyl-CoA + acetate in the intracellular. Butanoyl-CoA:acetate CoA-transferase (EC 2.8.3.8), encoded by MetaCyc_GHTT_1505_MONOMER.
- CoA + butanoyl phosphate(2-) ⇌ butanoyl-CoA + phosphate in the intracellular. butanoyl-CoA:phosphate butanoyltransferase (EC 2.3.1.19), encoded by Bcell_1730 or MetaCyc_GHTT_1801_MONOMER.
- 4-oxobutanoate + L-alanine zwitterion ⇌ 4-aminobutanoate + pyruvate in the intracellular. 4-aminobutyrate transaminase (pyruvate dependent) (EC 2.6.1.-, 2.6.1.96), encoded by Bcell_2834.
- 4-oxobutanoate + L-glutamate ⇌ 4-aminobutanoate + 2-oxoglutarate in the intracellular. 4-aminobutanoate:2-oxoglutarate aminotransferase (EC 2.6.1.19), encoded by Bcell_2834.
- succinate(2-) + Ubiquinone ⇌ Ubiquinol + fumarate(2-) in the intracellular. Succinate:ubiquinone oxidoreductase (EC 1.3.5.1), encoded by Bcell_3155 or Bcell_3156 or Bcell_3157.
- CoA + poly(3-hydroxybutyrate) ⇌ (R)-3-hydroxybutanoyl-CoA(4-) in the intracellular. R04254 (EC 2.3.1.-), encoded by Bcell_3877.
- H2O + crotonoyl-CoA(4-) ⇌ (R)-3-hydroxybutanoyl-CoA(4-) in the intracellular. (3R)-3-Hydroxybutanoyl-CoA hydro-lyase (EC 1.1.1.36, 4.2.1.55), no gene assigned.
- ATP + butyrate ⇌ butanoyl phosphate(2-) + ADP in the intracellular. ATP:butanoate 1-phosphotransferase (EC 2.7.2.7), encoded by Bcell_1732 or MetaCyc_GHTT_1803_MONOMER.

Subsystem: Butanoate metabolism